Phenylalanine metabolism in Latilactobacillus curvatus
Subsystem of Latilactobacillus_curvatus_ELA214002_testmultiplegenomes (TheMEMOLab/SalmonMicrobialGenomeAtlas_SMGA), a genome-scale metabolic model of Latilactobacillus curvatus. It holds 6 reactions and 7 genes.

1. 3-deoxy-D-arabino-heptulosonate 7-phosphate synthetase (DDPA), EC 2.5.1.54
   D-Erythrose 4-phosphate + Water + Phosphoenolpyruvate → 2-Dehydro-3-deoxy-D-arabino-heptonate 7-phosphate + hydrogenphosphate  (cytosol)
   Genes: Latilactobacillus_curvatus_ELA214002__testmultiplegenomes.RAST.CDS.35

2. 3-dehydroquinate synthase (DHQS), EC 4.2.3.4
   2-Dehydro-3-deoxy-D-arabino-heptonate 7-phosphate → 3-Dehydroquinate + hydrogenphosphate  (cytosol)
   Genes: Latilactobacillus_curvatus_ELA214002__testmultiplegenomes.RAST.CDS.36

3. 3-dehydroquinate dehydratase, irreversible (DHQTi), EC 4.2.1.10
   3-Dehydroquinate → 3-Dehydroshikimate + Water  (cytosol)
   Genes: Latilactobacillus_curvatus_ELA214002__testmultiplegenomes.RAST.CDS.14

4. shikimate dehydrogenase (SHK3Dr), EC 1.1.1.25, 1.1.1.282
   3-Dehydroshikimate + proton + Nicotinamide adenine dinucleotide phosphate - reduced ⇌ Nicotinamide adenine dinucleotide phosphate + Shikimate  (cytosol)
   Genes: Latilactobacillus_curvatus_ELA214002__testmultiplegenomes.RAST.CDS.34

5. shikimate kinase (SHKK), EC 2.7.1.71
   ATP + Shikimate → ADP + proton + Shikimate 5-phosphate  (cytosol)
   Genes: Latilactobacillus_curvatus_ELA214002__testmultiplegenomes.RAST.CDS.37

6. Phenylalanine Transaminase (PHETA1), EC 2.6.1.1, 2.6.1.5, 2.6.1.57
   2-Oxoglutarate + L-phenylalanine ⇌ L-glutamate + keto-phenylpyruvate  (cytosol)
   Genes: Latilactobacillus_curvatus_ELA214002__testmultiplegenomes.RAST.CDS.750 or Latilactobacillus_curvatus_ELA214002__testmultiplegenomes.RAST.CDS.1741

Genes: Latilactobacillus_curvatus_ELA214002__testmultiplegenomes.RAST.CDS.35, Latilactobacillus_curvatus_ELA214002__testmultiplegenomes.RAST.CDS.36, Latilactobacillus_curvatus_ELA214002__testmultiplegenomes.RAST.CDS.14, Latilactobacillus_curvatus_ELA214002__testmultiplegenomes.RAST.CDS.750, Latilactobacillus_curvatus_ELA214002__testmultiplegenomes.RAST.CDS.1741, Latilactobacillus_curvatus_ELA214002__testmultiplegenomes.RAST.CDS.34, Latilactobacillus_curvatus_ELA214002__testmultiplegenomes.RAST.CDS.37